# Degradation of aromatic compounds - Streptomyces koyangensis
KEGG pathway sky01220
Organism: Streptomyces koyangensis (Prokaryotes > Bacteria > Actinomycetota > Streptomyces)
Derived from the reference map by orthology, which does not show that the pathway is active here.
Class: Pathway map

Trans-cinnamate degradation, trans-cinnamate => acetyl-CoA (module M00545, complete in this genome):
1. trans-Cinnamate => cis-3-(3-Carboxyethenyl)-3,5-cyclohexadiene-1,2-diol. trans-Cinnamate + Oxygen + NADH + H+ <=> cis-3-(3-Carboxyethenyl)-3,5-cyclohexadiene-1,2-diol + NAD+ (R06783, EC 1.14.12.19). Catalysed by 3-phenylpropionate/trans-cinnamate dioxygenase ferredoxin reductase component: D0C37_24170, D0C37_25745; 3-phenylpropionate/trans-cinnamate dioxygenase ferredoxin component: D0C37_26715.
2. cis-3-(3-Carboxyethenyl)-3,5-cyclohexadiene-1,2-diol => trans-2,3-Dihydroxycinnamate. Reaction R06785. No gene is listed for this step.
3. From the substrate of step 1: trans-Cinnamate => trans-3-Hydroxycinnamate. Reaction R06781. No gene is listed for this step.
4. trans-3-Hydroxycinnamate => trans-2,3-Dihydroxycinnamate. trans-3-Hydroxycinnamate + Oxygen + NADH + H+ <=> trans-2,3-Dihydroxycinnamate + H2O + NAD+ (R06787, EC 1.14.13.127). Catalysed by 3-(3-hydroxy-phenyl)propionate hydroxylase: D0C37_06970, D0C37_23910, D0C37_31245.
5. trans-2,3-Dihydroxycinnamate => 2-Hydroxy-6-ketononatrienedioate. trans-2,3-Dihydroxycinnamate + Oxygen <=> 2-Hydroxy-6-ketononatrienedioate (R06788, EC 1.13.11.16). Catalysed by 2,3-dihydroxyphenylpropionate 1,2-dioxygenase: D0C37_00620, D0C37_31250.
6. 2-Hydroxy-6-ketononatrienedioate => 2-Hydroxy-2,4-pentadienoate. 2-Hydroxy-6-ketononatrienedioate + H2O <=> 2-Hydroxy-2,4-pentadienoate + Fumarate (R06789, EC 3.7.1.14). Catalysed by 2-hydroxy-6-oxonona-2,4-dienedioate hydrolase: D0C37_00615, D0C37_00630, D0C37_31240.
7. 2-Hydroxy-2,4-pentadienoate => 4-Hydroxy-2-oxopentanoate. 2-Hydroxy-2,4-pentadienoate + H2O <=> 4-Hydroxy-2-oxopentanoate (R02601, EC 4.2.1.80). Catalysed by 2-keto-4-pentenoate hydratase: D0C37_31225.
8. 4-Hydroxy-2-oxopentanoate => Acetaldehyde. Acetaldehyde + Pyruvate <=> 4-Hydroxy-2-oxopentanoate (R00750, EC 4.1.3.39). Catalysed by 4-hydroxy 2-oxovalerate aldolase: dmpG (D0C37_31235).
9. Acetaldehyde => Acetyl-CoA. Acetaldehyde + CoA + NAD+ <=> Acetyl-CoA + NADH + H+ (R00228, EC 1.2.1.10). Catalysed by acetaldehyde dehydrogenase: D0C37_31230.

Further reactions:
* 2-Oxo-2,3-dihydrofuran-5-acetate => 3-Oxoadipate. 2-Oxo-2,3-dihydrofuran-5-acetate + H2O <=> 3-Oxoadipate (R02991, EC 3.1.1.24). Catalysed by 3-oxoadipate enol-lactonase: D0C37_00655; 3-oxoadipate enol-lactonase / 4-carboxymuconolactone decarboxylase: D0C37_04070.
* Succinate + 2-Hydroxy-2,4-pentadienoate => 2-Hydroxy-6-oxonona-2,4-diene-1,9-dioate. 2-Hydroxy-2,4-pentadienoate + Succinate <=> 2-Hydroxy-6-oxonona-2,4-diene-1,9-dioate + H2O (R02603, EC 3.7.1.14). Catalysed by 2-hydroxy-6-oxonona-2,4-dienedioate hydrolase: D0C37_00615, D0C37_00630, D0C37_31240.
* 2-Carboxy-2,5-dihydro-5-oxofuran-2-acetate => 2-Oxo-2,3-dihydrofuran-5-acetate. 2-Carboxy-2,5-dihydro-5-oxofuran-2-acetate <=> 2-Oxo-2,3-dihydrofuran-5-acetate + CO2 (R03470, EC 4.1.1.44). Catalysed by 3-oxoadipate enol-lactonase / 4-carboxymuconolactone decarboxylase: D0C37_04070.
* Phenol => 4-Hydroxybenzoate. 4-Hydroxybenzoate <=> Phenol + CO2 (R01238, EC 4.1.1.61). Catalysed by flavin prenyltransferase: D0C37_19470.
* epsilon-Caprolactone => 6-Hydroxyhexanoic acid. epsilon-Caprolactone + H2O <=> 6-Hydroxyhexanoic acid (R03751, EC 3.1.1.83). Catalysed by epsilon-lactone hydrolase: D0C37_18145.
* Adipate semialdehyde => Adipate. Adipate semialdehyde + NADP+ + H2O <=> Adipate + NADPH + H+ (R05099, EC 1.2.1.4). Catalysed by NADP-dependent aldehyde dehydrogenase: D0C37_26780.
* (4R,7R)-4-Isopropenyl-7-methyl-2-oxo-oxepanone => (3R)-6-Hydroxy-3-isopropenyl-heptanoate. (4R,7R)-4-Isopropenyl-7-methyl-2-oxo-oxepanone + H2O <=> (3R)-6-Hydroxy-3-isopropenyl-heptanoate (R06390, EC 3.1.1.83). Catalysed by epsilon-lactone hydrolase: D0C37_18145.
* 3-(3-Hydroxyphenyl)propanoic acid => 3-(2,3-Dihydroxyphenyl)propanoate. 3-(3-Hydroxyphenyl)propanoic acid + Oxygen + NADH + H+ <=> 3-(2,3-Dihydroxyphenyl)propanoate + H2O + NAD+ (R06786, EC 1.14.13.127). Catalysed by 3-(3-hydroxy-phenyl)propionate hydroxylase: D0C37_06970, D0C37_23910, D0C37_31245.
* 3-(2,3-Dihydroxyphenyl)propanoate => 2-Hydroxy-6-oxonona-2,4-diene-1,9-dioate. 3-(2,3-Dihydroxyphenyl)propanoate + Oxygen <=> 2-Hydroxy-6-oxonona-2,4-diene-1,9-dioate (R04376, EC 1.13.11.16). Catalysed by 2,3-dihydroxyphenylpropionate 1,2-dioxygenase: D0C37_00620, D0C37_31250.
* Phenylpropanoate => cis-3-(Carboxy-ethyl)-3,5-cyclo-hexadiene-1,2-diol. Phenylpropanoate + Oxygen + NADH + H+ <=> cis-3-(Carboxy-ethyl)-3,5-cyclo-hexadiene-1,2-diol + NAD+ (R06782, EC 1.14.12.19). Catalysed by 3-phenylpropionate/trans-cinnamate dioxygenase ferredoxin reductase component: D0C37_24170, D0C37_25745; 3-phenylpropionate/trans-cinnamate dioxygenase ferredoxin component: D0C37_26715.
* 1-Hydroxymethylnaphthalene => 1-Naphthaldehyde. 1-Hydroxymethylnaphthalene + NAD+ <=> 1-Naphthaldehyde + NADH + H+ (R06917, EC 1.1.1.1). Catalysed by S-(hydroxymethyl)glutathione dehydrogenase / alcohol dehydrogenase: D0C37_27575; alcohol dehydrogenase, propanol-preferring: D0C37_15945, adhP (D0C37_30045), D0C37_30730.
* (2-Naphthyl)methanol => 2-Naphthaldehyde. (2-Naphthyl)methanol + NAD+ <=> 2-Naphthaldehyde + NADH + H+ (R06927, EC 1.1.1.1). Catalysed by S-(hydroxymethyl)glutathione dehydrogenase / alcohol dehydrogenase: D0C37_27575; alcohol dehydrogenase, propanol-preferring: D0C37_15945, adhP, D0C37_30730.

Modules complete in this genome:
* Trans-cinnamate degradation, trans-cinnamate => acetyl-CoA (M00545)
